One subsystem of AGORA2 Bacillus amyloliquefaciens Y2, a genome-scale metabolic model of Bacillus amyloliquefaciens Y2, version 2.01: 7 reactions and 6 genes.

reaction | equation | compartment | EC | gene rule | PMID
Acetyl-L,L-diaminopimelate aminotransferase | 2-Oxoglutarate + N6-Acetyl-LL-2,6-diaminoheptanedioate <-> N Acetyl L 2 amino 6 oxopimelate + L-glutamate | cytosol | 2.6.1.- | MUS_RS06990 | -
N-acetyl-L,L-diaminopimelate deacetylase irreversible | Water + N6-Acetyl-LL-2,6-diaminoheptanedioate -> LL-2,6-Diaminoheptanedioate + Acetate | cytosol | - | MUS_RS07085 | -
diaminopimelate epimerase | LL-2,6-Diaminoheptanedioate <-> meso-2,6-Diaminoheptanedioate | cytosol | 5.1.1.7 | MUS_RS16365 | -
diaminopimelate decarboxylase | meso-2,6-Diaminoheptanedioate + proton -> Carbon dioxide + L-lysine | cytosol | 4.1.1.20 | MUS_RS12140 | -
Lysine 2,3-aminomutase (EC 5.4.3.2) | L-lysine <-> (3S)-3,6-Diaminohexanoate | cytosol | 5.4.3.2 | MUS_RS11020 | -
lysine decarboxylase | proton + L-lysine -> 1,5-Diaminopentane + Carbon dioxide | cytosol | 4.1.1.18 | MUS_RS07350 | -
L-2-Amino-6-oxopimelate conversion to 2,3,4,5-Tetrahydrodipicolinate (spontaneous) | L-2-Amino-6-oxopimelate -> Water + proton + 2,3,4,5-Tetrahydrodipicolinate | cytosol | - | - | -

Genes: MUS_RS06990, MUS_RS07085, MUS_RS12140, MUS_RS16365, MUS_RS11020, MUS_RS07350

Subsystem: Lysine metabolism